Path2Models BMID000000141451: Glycerolipid metabolism
Organism: Bradyrhizobium japonicum USDA 6
7 reactions and 7 genes.
The model assigns no subsystems; reactions are grouped by the KEGG pathway of their KEGG reaction, so a group may be only a fragment of its pathway. Arrows are two-way because the pipeline did not curate directions.

1. ATP:glycerone phosphotransferase, EC 2.7.1.29
   H(+) + ADP + glycerone phosphate <-> ATP + glycerone  (intracellular)
   Genes: BJ6T_24410 or BJ6T_24460
   KEGG R01011

2. acyl-CoA:1-acyl-sn-glycerol-3-phosphate 2-O-acyltransferase, EC 2.3.1.51
   a 1,2-diacylglycerol-3-phosphate + CoA <-> 1-acyl-sn-glycerol 3-phosphate + acyl-CoA  (intracellular)
   Genes: BJ6T_14970
   KEGG R02241

3. acyl-CoA:sn-glycerol-3-phosphate 1-O-acyltransferase, EC 2.3.1.15
   CoA + 1-acyl-sn-glycerol 3-phosphate <-> acyl-CoA + sn-glycerol 3-phosphate(2-)  (intracellular)
   Genes: BJ6T_46170 or BJ6T_46890
   KEGG R00851

4. ATP:glycerol 3-phosphotransferase, EC 2.7.1.30
   H(+) + sn-glycerol 3-phosphate(2-) + ADP <-> ATP + alditol  (intracellular)
   Genes: BJ6T_84370
   KEGG R00847

5. sn-glycerol-3-phosphate phosphohydrolase, EC 3.1.3.21
   H2O + sn-glycerol 3-phosphate(2-) <-> alditol + phosphate  (intracellular)
   Genes: BJ6T_84370
   KEGG R00841

6. ATP:1,2-diacylglycerol 3-phosphotransferase, EC 2.7.1.107
   H(+) + a 1,2-diacylglycerol-3-phosphate + ADP <-> ATP + 1,2-diacyl-sn-glycerol  (intracellular)
   Genes: BJ6T_60850
   KEGG R02240

7. 1,2-diacyl-sn-glycerol 3-phosphate phosphohydrolase, EC 3.1.3.4, 3.1.3.81
   1,2-diacyl-sn-glycerol + phosphate <-> a 1,2-diacylglycerol-3-phosphate + H2O  (intracellular)
   Genes: BJ6T_60850
   KEGG R02239

Genes: BJ6T_14970, BJ6T_46170, BJ6T_46890, BJ6T_24410, BJ6T_24460, BJ6T_84370, BJ6T_60850